One subsystem of Achromobacter xylosoxidans GCA_033096405.1 (cristalzucsd/Achromobacter_xylosoxidans), a genome-scale metabolic model of Achromobacter xylosoxidans: 170 reactions and 153 genes.
The model file names no subsystems; reactions are grouped by the subsystem or pathway that their identifiers have in BiGG, VMH, KEGG or MetaCyc, so a group may be only a fragment of its pathway.

reaction | equation | compartment | EC | gene rule | PMID
Phosphopentomutase | Alpha-D-Ribose 1-phosphate ⇌ Alpha-D-Ribose 5-phosphate | cytoplasm | 5.4.2.7, 5.4.2.2 | G_BEG75086__46__1 [BEG75086.1] or G_BEG76086__46__1 [BEG76086.1] | -
Ribose 5-phosphate phosphatase | Alpha-D-Ribose 5-phosphate + H2O → D-Ribose + Phosphate | cytoplasm | - | G_BEG74012__46__1 [BEG74012.1] | -
Ribokinase | D-Ribose + ATP → Alpha-D-Ribose 5-phosphate + H+ + ADP | cytoplasm | 2.7.1.15 | G_BEG77966__46__1 [BEG77966.1] | -
Arabinose-5-phosphate isomerase | D-Ribulose 5-phosphate ⇌ D-Arabinose 5-phosphate | cytoplasm | 5.3.1.13 | G_BEG76611__46__1 [BEG76611.1] | -
Aldehyde dehydrogenase (acetaldehyde, NADP) | NADP+ + H2O + Acetaldehyde → Acetate + 2 H+ + NADPH | cytoplasm | 1.2.1.4, 1.2.1.-, 1.2.1.5 | G_BEG77342__46__1 [BEG77342.1] or G_BEG76006__46__1 [BEG76006.1] or G_BEG73562__46__1 [BEG73562.1] or G_BEG76884__46__1 [BEG76884.1] | -
L-rhamnose isomerase | L-Rhamnose ⇌ L-Rhamnulose | cytoplasm | 5.3.1.14 | - | -
Rhamnulokinase | ATP + L-Rhamnulose → H+ + ADP + L-Rhamnulose 1-phosphate | cytoplasm | 2.7.1.5 | - | -
Rhamnulose-1-phosphate aldolase | L-Rhamnulose 1-phosphate ⇌ Dihydroxyacetone phosphate + L-Lactaldehyde | cytoplasm | 4.1.2.19 | G_BEG74841__46__1 [BEG74841.1] | -
Tagatose-bisphosphate aldolase | D-Tagatose 1,6-biphosphate ⇌ Dihydroxyacetone phosphate + Glyceraldehyde 3-phosphate | cytoplasm | 4.1.2.40 | G_BEG75576__46__1 [BEG75576.1] | -
L-fuculose 1-phosphate aldolase | L-Fuculose 1-phosphate ⇌ Dihydroxyacetone phosphate + L-Lactaldehyde | cytoplasm | 4.1.2.17 | G_BEG76440__46__1 [BEG76440.1] | -
Alkaline phosphatase | Dihydroxyacetone phosphate + H2O → Phosphate + Dihydroxyacetone | cytoplasm | 3.1.3.2, 3.1.3.1 | G_BEG75139__46__1 [BEG75139.1] | -
Dihydroxyacetone phosphotransferase | Phosphoenolpyruvate + Dihydroxyacetone → Dihydroxyacetone phosphate + Pyruvate | cytoplasm | 2.7.1.121 | G_BEG79264__46__1 [BEG79264.1] | -
Glycerol-3-phosphate dehydrogenase (NADP) | Glycerol 3-phosphate + NADP+ ⇌ Dihydroxyacetone phosphate + H+ + NADPH | cytoplasm | 1.1.1.94 | G_BEG76566__46__1 [BEG76566.1] | -
Methylisocitrate lyase | Methylisocitrate ⇌ Succinate + Pyruvate | cytoplasm | 4.1.3.30 | G_BEG78730__46__1 [BEG78730.1] or G_BEG78730__46__1 [BEG78730.1] | -
2-dehydro-3-deoxy-D-arabinonate Aldolase | 2-dehydro-3-deoxy-D-arabinonate ⇌ Pyruvate + Glycolaldehyde | cytoplasm | - | G_BEG75220__46__1 [BEG75220.1] | -
2-keto-3-deoxy-L-rhamnonate aldolase | 2-dehydro-3-deoxy-L-rhamnonate ⇌ L-Lactaldehyde + Pyruvate | cytoplasm | - | G_BEG74579__46__1 [BEG74579.1] | -
Lacaldehyde reductase (S-propane-1,2-diol forming) | H+ + L-Lactaldehyde + NADH ⇌ NAD+ + (S)-Propane-1,2-diol | cytoplasm | 1.1.1.77 | G_BEG76884__46__1 [BEG76884.1] | -
Lactaldehyde dehydrogenase | NAD+ + L-Lactaldehyde + H2O → 2 H+ + L-Lactate + NADH | cytoplasm | 1.2.1.22 | G_BEG75313__46__1 [BEG75313.1] or G_BEG77300__46__1 [BEG77300.1] or G_BEG77300__46__1 [BEG77300.1] or G_BEG77300__46__1 [BEG77300.1] or G_BEG78858__46__1 [BEG78858.1] or G_BEG79250__46__1 [BEG79250.1] or G_BEG76225__46__1 [BEG76225.1] or G_BEG76885__46__1 [BEG76885.1] | -
Lacaldehyde reductase (S-propane-1,2-diol forming) | H+ + L-Lactaldehyde + NADPH → NADP+ + (S)-Propane-1,2-diol | cytoplasm | - | G_BEG75539__46__1 [BEG75539.1] or G_BEG73527__46__1 [BEG73527.1] | -
2-dehydro-3-deoxy-6-phosphogalactonate aldolase | 2-Dehydro-3-deoxy-D-galactonate 6-phosphate ⇌ Glyceraldehyde 3-phosphate + Pyruvate | cytoplasm | 4.1.2.21, 4.1.2.55 | G_BEG76236__46__1 [BEG76236.1] | -
Glyceraldehyde-3-phosphate phosphatase | Glyceraldehyde 3-phosphate + H2O → D-Glyceraldehyde + Phosphate | cytoplasm | - | G_BEG74012__46__1 [BEG74012.1] | -
Alcohol dehydrogenase (glycerol) | D-Glyceraldehyde + H+ + NADH ⇌ NAD+ + Glycerol | cytoplasm | 1.1.1.72, 1.1.1.21 | G_BEG75539__46__1 [BEG75539.1] | -
Glycerol kinase | ATP + Glycerol → H+ + Glycerol 3-phosphate + ADP | cytoplasm | 2.7.1.30 | G_BEG77535__46__1 [BEG77535.1] or G_BEG74413__46__1 [BEG74413.1] | -
Glycerol-3-phosphatase | Glycerol 3-phosphate + H2O → Phosphate + Glycerol | cytoplasm | 3.1.3.2, 3.1.3.21 | G_BEG75139__46__1 [BEG75139.1] | -
Glycerol dehydrogenase | NAD+ + Glycerol → H+ + Dihydroxyacetone + NADH | cytoplasm | 1.1.1.6 | G_BEG75022__46__1 [BEG75022.1] | -
Propanoyl-CoA: succinate CoA-transferase | Propanoyl-CoA + Succinate → Propionate (n-C3:0) + Succinyl-CoA | cytoplasm | 2.8.3.1 | G_BEG75426__46__1 [BEG75426.1] | -
Acetate-CoA ligase (ADP-forming) | ATP + Propionate (n-C3:0) + CoA → ADP + Phosphate + Propanoyl-CoA | cytoplasm | 6.2.1.13 | G_BEG78690__46__1 [BEG78690.1] or G_BEG78687__46__1 [BEG78687.1] | -
Phosphate acetyltransferase | Phosphate + Propanoyl-CoA → Propanoyl phosphate + CoA | cytoplasm | 2.3.1.8, 2.3.1.222 | G_BEG73921__46__1 [BEG73921.1] or G_BEG75618__46__1 [BEG75618.1] | -
Propionate kinase | Propanoyl phosphate + ADP ⇌ ATP + Propionate (n-C3:0) | cytoplasm | 2.7.2.15 | G_BEG75619__46__1 [BEG75619.1] | -
Propanoyl-CoA:NADP+ 2-oxidoreductase | Propanoyl-CoA + NADP+ ⇌ H+ + NADPH + Propenoyl-CoA | cytoplasm | 1.3.1.-, 1.3.1.84 | G_BEG75539__46__1 [BEG75539.1] | -
2-methylcitrate synthase | Propanoyl-CoA + H2O + Oxaloacetate → H+ + 2-Methylcitrate + CoA | cytoplasm | 2.3.3.5 | G_BEG75997__46__1 [BEG75997.1] | -
2-methylcitrate dehydratase | 2-Methylcitrate → Cis-2-Methylaconitate + H2O | cytoplasm | 4.2.1.79 | G_BEG78728__46__1 [BEG78728.1] | -
2-methylisocitrate dehydratase | Cis-2-Methylaconitate + H2O ⇌ Methylisocitrate | cytoplasm | 4.2.1.99 | G_BEG78728__46__1 [BEG78728.1] or G_BEG76178__46__1 [BEG76178.1] or G_BEG76178__46__1 [BEG76178.1] | -
D-mannonate hydrolyase | D-Mannonate → 2-Dehydro-3-deoxy-D-gluconate + H2O | cytoplasm | 4.2.1.8 | G_BEG77503__46__1 [BEG77503.1] | -
2-dehydro-3-deoxygluconokinase | 2-Dehydro-3-deoxy-D-gluconate + ATP → H+ + ADP + 2-Dehydro-3-deoxy-D-gluconate 6-phosphate | cytoplasm | 2.7.1.45, 2.7.1.178 | G_BEG78016__46__1 [BEG78016.1] | -
Phosphomannomutase | D-Mannose 1-phosphate ⇌ D-Mannose 6-phosphate | cytoplasm | 5.4.2.8 | G_BEG75086__46__1 [BEG75086.1] or G_BEG76086__46__1 [BEG76086.1] | -
Mannose-6-phosphate isomerase | D-Mannose 6-phosphate ⇌ D-Fructose 6-phosphate | cytoplasm | 5.3.1.8 | G_BEG79302__46__1 [BEG79302.1] or G_BEG75091__46__1 [BEG75091.1] | -
Sorbitol-6-phosphate dehydrogenase | NAD+ + D-Sorbitol 6-phosphate ⇌ H+ + D-Fructose 6-phosphate + NADH | cytoplasm | 1.1.1.140 | G_BEG75025__46__1 [BEG75025.1] | -
Allulose 6-phosphate epimerase | Allulose 6-phosphate ⇌ D-Fructose 6-phosphate | cytoplasm | 5.1.3.- | G_BEG77307__46__1 [BEG77307.1] | -
D-fructose 6-phosphate phosphatase | H2O + D-Fructose 6-phosphate → D-Fructose + Phosphate | cytoplasm | - | G_BEG74012__46__1 [BEG74012.1] | -
Xylose isomerase | D-Glucose ⇌ D-Fructose | cytoplasm | 5.3.1.5 | - | -
Hexokinase (D-fructose:ATP) | D-Fructose + ATP → H+ + ADP + D-Fructose 6-phosphate | cytoplasm | 2.7.1.1, 2.7.1.4 | - | -
Mannose 6-phosphate phosphatase | H2O + D-Mannose 6-phosphate → Phosphate + D-Mannose | cytoplasm | - | G_BEG74012__46__1 [BEG74012.1] | -
UDPglucose 4-epimerase | UDPglucose ⇌ UDPgalactose | cytoplasm | 5.1.3.2 | G_BEG75084__46__1 [BEG75084.1] or G_BEG76076__46__1 [BEG76076.1] or G_BEG76224__46__1 [BEG76224.1] | -
Phosphoglycolate phosphatase | 2-Phosphoglycolate + H2O → Glycolate + Phosphate | cytoplasm | 3.1.3.18 | G_BEG77306__46__1 [BEG77306.1] | -
Glycolate oxidase | Glycolate + 2-Demethylmenaquinone 8 → Glyoxylate + 2-Demethylmenaquinol 8 | cytoplasm | - | G_BEG78987__46__1 [BEG78987.1] and G_BEG78985__46__1 [BEG78985.1] and G_BEG78986__46__1 [BEG78986.1] | -
Glycolate oxidase | Glycolate + Ubiquinone-8 → Glyoxylate + Ubiquinol-8 | cytoplasm | - | G_BEG78987__46__1 [BEG78987.1] and G_BEG78985__46__1 [BEG78985.1] and G_BEG78986__46__1 [BEG78986.1] | -
Adenosine hydrolase | Adenosine + H2O → D-Ribose + Adenine | cytoplasm | 3.2.2.8, 3.2.2.7, 3.2.2.1 | G_BEG76320__46__1 [BEG76320.1] | -
Phosphoglucomutase | D-Glucose 1-phosphate ⇌ D-Glucose 6-phosphate | cytoplasm | 5.4.2.2, 5.4.2.8, 5.4.2.5 | G_BEG75086__46__1 [BEG75086.1] or G_BEG76086__46__1 [BEG76086.1] | -
Fructose-1-phosphate kinase | D-Fructose 1-phosphate + ATP → H+ + ADP + D-Fructose 1,6-bisphosphate | cytoplasm | 2.7.1.56 | - | -
Trehalose-phosphatase | H2O + Alpha,alpha'-Trehalose 6-phosphate → Phosphate + Trehalose | cytoplasm | 3.1.3.12 | G_BEG75619__46__1 [BEG75619.1] | -
2,5-diketo-D-gluconate reductase | H+ + 2,5-diketo-D-gluconate + NADPH → 2-Dehydro-L-gulonate + NADP+ | cytoplasm | - | G_BEG75872__46__1 [BEG75872.1] or G_BEG79317__46__1 [BEG79317.1] | -
2-Dehydro-L-gulonate reductase to gluconate (NADPH) | H+ + 2-Dehydro-L-gulonate + NADPH → D-Gluconate + NADP+ | cytoplasm | - | G_BEG74195__46__1 [BEG74195.1] | -
Gluconokinase | ATP + D-Gluconate → H+ + ADP + 6-Phospho-D-gluconate | cytoplasm | 2.7.1.12 | - | -
Phosphogluconate phosphatase | 6-Phospho-D-gluconate + H2O → Phosphate + D-Gluconate | cytoplasm | - | G_BEG75806__46__1 [BEG75806.1] | -
5-keto-D-gluconate 5-reductase | NAD+ + D-Gluconate ⇌ H+ + 5-Dehydro-D-gluconate + NADH | cytoplasm | - | G_BEG76993__46__1 [BEG76993.1] or G_BEG78410__46__1 [BEG78410.1] | -
5-dehydro-D-gluconate reductase | H+ + 5-Dehydro-D-gluconate + NADPH → D-Gluconate + NADP+ | cytoplasm | 1.1.1.69 | G_BEG76993__46__1 [BEG76993.1] | -
L-indonate 5-dehydrogenase (NADP) | H+ + 5-Dehydro-D-gluconate + NADPH → L-Idonate + NADP+ | cytoplasm | 1.1.1.264 | G_BEG77499__46__1 [BEG77499.1] | -
L-idonate 5-dehydrogenase | H+ + 5-Dehydro-D-gluconate + NADH ⇌ L-Idonate + NAD+ | cytoplasm | 1.1.1.264, 1.1.1.366 | G_BEG77499__46__1 [BEG77499.1] | -
2-Dehydro-L-gulonate reductase to gluconate (NADH) | H+ + 2-Dehydro-L-gulonate + NADH → NAD+ + D-Gluconate | cytoplasm | - | G_BEG74195__46__1 [BEG74195.1] | -
2-dehydro-L-gulonate reductase (NADPH) | H+ + 2-Dehydro-L-gulonate + NADPH → L-Idonate + NADP+ | cytoplasm | - | G_BEG74195__46__1 [BEG74195.1] | -
2-dehydro-L-gulonate reductase (NADH) | H+ + 2-Dehydro-L-gulonate + NADH → L-Idonate + NAD+ | cytoplasm | - | G_BEG74195__46__1 [BEG74195.1] | -
L-arabinose isomerase | L-Arabinose ⇌ L-Ribulose | cytoplasm | 5.3.1.4, 5.3.1.5 | - | -
L-ribulokinase (L-ribulose) | ATP + L-Ribulose → H+ + ADP + L-Ribulose 5-phosphate | cytoplasm | 2.7.1.16 | - | -
L-ribulose-phosphate 4-epimerase | L-Ribulose 5-phosphate ⇌ D-Xylulose 5-phosphate | cytoplasm | 5.1.3.4 | G_BEG73042__46__1 [BEG73042.1] | -
L-ascorbate 6-phosphate lactonase | L-ascorbate-6-phosphate + H2O → 3-keto-L-gulonate-6-phosphate + H+ | cytoplasm | 3.1.1.- | - | -
3-keto-L-gulonate 6-phosphate decarboxylase | 3-keto-L-gulonate-6-phosphate + H+ → L-Xylulose 5-phosphate + CO2 | cytoplasm | 4.1.1.85 | - | -
L-xylulose 5-phosphate 3-epimerase | L-Xylulose 5-phosphate → L-Ribulose 5-phosphate | cytoplasm | 5.-.-.-, 5.1.3.22 | - | -
2-hydroxy-6-ketonona-2,4-dienedioic acid hydrolase | H2O + 2-Hydroxy-6-oxonona-2,4-diene-1,9-dioate → H+ + Succinate + 2-Oxopent-4-enoate | cytoplasm | 3.7.1.14 | G_BEG76343__46__1 [BEG76343.1] | -
2-oxopent-4-enoate hydratase | H2O + 2-Oxopent-4-enoate → 4-Hydroxy-2-oxopentanoate | cytoplasm | 4.2.1.80 | G_BEG73671__46__1 [BEG73671.1] or G_BEG74578__46__1 [BEG74578.1] | -
2-O-alpha-mannosyl-6-phosphate-D-glycerate hydrolase | 2(alpha-D-Mannosyl-6-phosphate)-D-glycerate + H2O → (R)-Glycerate + D-Mannose 6-phosphate | cytoplasm | 3.2.1.170 | G_BEG76026__46__1 [BEG76026.1] | -
Tartronate semialdehyde reductase | H+ + 2-Hydroxy-3-oxopropanoate + NADH ⇌ NAD+ + (R)-Glycerate | cytoplasm | 1.1.1.60 | G_BEG77842__46__1 [BEG77842.1] | -
N-acetylmannosamine 6-phosphate epimerase | N-Acetyl-D-mannosamine 6-phosphate ⇌ N-Acetyl-D-glucosamine 6-phosphate | cytoplasm | 5.1.3.9 | G_BEG77362__46__1 [BEG77362.1] | -
N-acetylglucosamine-6-phosphate deacetylase | N-Acetyl-D-glucosamine 6-phosphate + H2O → Acetate + D-Glucosamine 6-phosphate | cytoplasm | 3.5.1.25 | - | -
Glucosamine-6-phosphate deaminase | H2O + D-Glucosamine 6-phosphate → Ammonium + D-Fructose 6-phosphate | cytoplasm | 3.5.99.6 | - | -
Taurine dioxygenase | 2-Oxoglutarate + O2 + Taurine → H+ + Sulfite + Aminoacetaldehyde + Succinate + CO2 | cytoplasm | 1.14.11.17 | G_BEG76920__46__1 [BEG76920.1] | -
N-Acetylneuraminate lyase | N-Acetylneuraminate → N-Acetyl-D-mannosamine + Pyruvate | cytoplasm | 4.1.3.3 | G_BEG75220__46__1 [BEG75220.1] | -
Malate decarboxylating oxidoreductase (decarboxylating) | NAD+ + D-Malate → Pyruvate + NADH + CO2 | cytoplasm | 1.1.1.83 | G_BEG79117__46__1 [BEG79117.1] | -
Ribose 1-phosphokinase | Alpha-D-Ribose 1-phosphate + ATP → H+ + D-Ribose 1,5-bisphosphate + ADP | cytoplasm | - | - | -
Ribose-1,5-bisphosphokinase | D-Ribose 1,5-bisphosphate + ATP → ADP + 5-Phospho-alpha-D-ribose 1-diphosphate | cytoplasm | 2.7.4.23 | G_BEG75590__46__1 [BEG75590.1] | -
3-keto-L-gulonate kinase | ATP + 3-Dehydro-L-gulonate → 3-keto-L-gulonate-6-phosphate + H+ + ADP | cytoplasm | 2.7.1.53 | G_BEG77535__46__1 [BEG77535.1] | -
Allose kinase | D-Allose + ATP → H+ + ADP + D-Allose 6-phosphate | cytoplasm | 2.7.1.55 | G_BEG77915__46__1 [BEG77915.1] | -
Allose 6-phosphate isomerase | D-Allose 6-phosphate ⇌ Allulose 6-phosphate | cytoplasm | 5.3.1.6 | G_BEG79081__46__1 [BEG79081.1] | -
Glycerol 2-phosphate phosphatase (periplasmic) | H2O + Glycerol 2-phosphate → Glycerol + Phosphate | periplasm | 3.1.3.19 | G_BEG78903__46__1 [BEG78903.1] | -
Aldehyde dehydrogenase (propanal, NADP) | NADP+ + H2O + Propanal → 2 H+ + Propionate (n-C3:0) + NADPH | cytoplasm | - | G_BEG76006__46__1 [BEG76006.1] or G_BEG77300__46__1 [BEG77300.1] or G_BEG77300__46__1 [BEG77300.1] or G_BEG77300__46__1 [BEG77300.1] or G_BEG78858__46__1 [BEG78858.1] or G_BEG79250__46__1 [BEG79250.1] or G_BEG73103__46__1 [BEG73103.1] or G_BEG76225__46__1 [BEG76225.1] or G_BEG76885__46__1 [BEG76885.1] | -
2-Oxobutanoate formate lyase | 2-Oxobutanoate + CoA → Propanoyl-CoA + Formate | cytoplasm | 2.3.1.54 | - | -
Formyl-CoA Transferase | Oxalate + Formyl-CoA(4-) ⇌ Oxalyl-CoA + Formate | cytoplasm | 2.8.3.16 | G_BEG77365__46__1 [BEG77365.1] | -
Oxalyl-CoA decarboxylase | H+ + Oxalyl-CoA → Formyl-CoA(4-) + CO2 | cytoplasm | 4.1.1.8 | G_BEG77883__46__1 [BEG77883.1] | -
6-phospho-beta-glucosidase | 6-Phospho-beta-D-glucosyl-(1,4)-D-glucose + H2O → D-Glucose + D-Glucose 6-phosphate | cytoplasm | - | - | -
D-glucose O-acetyltransferase | Acetyl-CoA + D-Glucose ⇌ 6-Acetyl-D-glucose + CoA | cytoplasm | 2.3.1.79 | G_BEG73351__46__1 [BEG73351.1] | -
L-galactonate oxidoreductase | NAD+ + L-Galactonate → H+ + D-Tagaturonate + NADH | cytoplasm | 1.1.1. | G_BEG75539__46__1 [BEG75539.1] or G_BEG77499__46__1 [BEG77499.1] or G_BEG73527__46__1 [BEG73527.1] | -
L-xylulokinase | ATP + L-Xylulose → H+ + L-Xylulose 5-phosphate + ADP | cytoplasm | 2.7.1.53 | G_BEG77535__46__1 [BEG77535.1] | -
3,5-cyclic-nucleotide phosphodiesterase | Cyclic diguanosine monophosphate + H2O → H+ + 5-Phosphoguanylyl(3->5)guanosine | cytoplasm | - | G_BEG76138__46__1 [BEG76138.1] or G_BEG73022__46__1 [BEG73022.1] or G_BEG75820__46__1 [BEG75820.1] or G_BEG77572__46__1 [BEG77572.1] | -
D-xylonate dehydratase | D-Xylonate ⇌ H2O + 2-dehydro-3-deoxy-D-arabinonate | cytoplasm | - | G_BEG77850__46__1 [BEG77850.1] | -
1-O-Methyl-Beta-D-glucuronidase | 1-O-methyl-Beta-D-glucuronate + H2O → D-Glucuronate + Methanol | cytoplasm | - | - | -
Glucuronate isomerase (D-glucuronate) | D-Glucuronate ⇌ D-Fructuronate | cytoplasm | 5.3.1.12 | - | -
Mannonate oxidoreductase | NAD+ + D-Mannonate ⇌ H+ + D-Fructuronate + NADH | cytoplasm | 1.1.1.57 | G_BEG77504__46__1 [BEG77504.1] or G_BEG76016__46__1 [BEG76016.1] | -
Myo-Inositol:oxygen oxidoreductase | O2 + Myo-Inositol ⇌ H+ + D-Glucuronate + H2O | cytoplasm | 1.13.99.1 | - | -
Glycerol-2-phosphate phosphatase | Glycerol 2-phosphate + H2O → Phosphate + Glycerol | cytoplasm | 3.1.3.19 | G_BEG75180__46__1 [BEG75180.1] | -
7-?-hydroxysteroid dehydrogenase | NAD+ + Cholate c → H+ + 3?,12?-dihydroxy-7-oxo-5?-cholan-24-oate + NADH | cytoplasm | - | G_BEG76319__46__1 [BEG76319.1] | -
Chito-oligosaccharide mono-deacetylase | Diacetylchitobiose-6-phosphate + H2O → Acetate + N-monoacetylchitobiose 6'-phosphate | cytoplasm | - | G_BEG78746__46__1 [BEG78746.1] | -
NADPH-dependent curcumin reductase | H+ + Curcumin + NADPH → NADP+ + Dihydrocurcumin | cytoplasm | - | G_BEG73338__46__1 [BEG73338.1] | -
NADPH-dependent dihydrocurcumin reductase | H+ + NADPH + Dihydrocurcumin → NADP+ + Tetrahydrocurcumin | cytoplasm | - | G_BEG73338__46__1 [BEG73338.1] | -
3-Methylbutanoyl-CoA:(acceptor) 2,3-oxidoreductase | FAD + Isovaleryl-CoA → FADH2 + 3-Methylbut-2-enoyl-CoA | cytoplasm | 1.3.8.4, 1.3.8.7, 1.3.99.10 | G_BEG77060__46__1 [BEG77060.1] | -
2-hydroxy-6-ketononotrienedioate hydrolase | H2O + 2-hydroxy-6-ketononatrienedioate → H+ + Fumarate + 2-Oxopent-4-enoate | cytoplasm | 3.7.1.14 | - | -
2-hydroxyethyldisulfide reductase | 2 Reduced glutathione + 2-hydroxyethyldisulfide → 2 Mercaptoethanol + Oxidized glutathione | cytoplasm | - | G_BEG73304__46__1 [BEG73304.1] | -
3-phosphohydroxypyruvate phosphatase | H2O + 3-Phosphohydroxypyruvate → Phosphate + Hydroxypyruvate | cytoplasm | - | G_BEG78847__46__1 [BEG78847.1] | -
Hydroxypyruvate reductase (NADPH) | H+ + Hydroxypyruvate + NADPH → NADP+ + (R)-Glycerate | cytoplasm | 1.1.1.79, 1.1.1.81 | G_BEG76958__46__1 [BEG76958.1] or G_BEG77312__46__1 [BEG77312.1] or G_BEG77457__46__1 [BEG77457.1] or G_BEG77474__46__1 [BEG77474.1] or G_BEG77839__46__1 [BEG77839.1] or G_BEG72984__46__1 [BEG72984.1] or G_BEG73570__46__1 [BEG73570.1] or G_BEG74195__46__1 [BEG74195.1] or G_BEG74568__46__1 [BEG74568.1] or G_BEG74680__46__1 [BEG74680.1] | -
Hydroxypyruvate reductase (NADH) | H+ + Hydroxypyruvate + NADH → NAD+ + (R)-Glycerate | cytoplasm | 1.1.1.26, 1.1.1.29, 1.1.1.81 | G_BEG76958__46__1 [BEG76958.1] or G_BEG77312__46__1 [BEG77312.1] or G_BEG77457__46__1 [BEG77457.1] or G_BEG77474__46__1 [BEG77474.1] or G_BEG77839__46__1 [BEG77839.1] or G_BEG72984__46__1 [BEG72984.1] or G_BEG73570__46__1 [BEG73570.1] or G_BEG74195__46__1 [BEG74195.1] or G_BEG74568__46__1 [BEG74568.1] or G_BEG74680__46__1 [BEG74680.1] | -
Hydroxypyruvate isomerase | Hydroxypyruvate ⇌ 2-Hydroxy-3-oxopropanoate | cytoplasm | 5.3.1.22 | G_BEG76430__46__1 [BEG76430.1] or G_BEG76430__46__1 [BEG76430.1] | -
2-hydroxycyclohepta-1,4,6-triene-1-carboxyl-CoA thioesterase | 2-hydroxycyclohepta-1,4,6-triene-1-carboxyl-CoA + H2O → 2-hydroxycyclohepta-1,4,6-triene-1-carboxylate + CoA | cytoplasm | - | G_BEG78719__46__1 [BEG78719.1] | -
1,3-propanediol dehydrogenase | H+ + 3-Hydroxypropanal + NADPH ⇌ 1,3-Propanediol + NADP+ | cytoplasm | - | G_BEG75156__46__1 [BEG75156.1] or G_BEG75323__46__1 [BEG75323.1] | -
Galactonate dehydratase | D-Galactonate → H2O + 2-Dehydro-3-deoxy-D-galactonate | cytoplasm | 4.2.1.140, 4.2.1.6 | G_BEG76237__46__1 [BEG76237.1] | -
2-dehydro-3-deoxygalactonokinase | ATP + 2-Dehydro-3-deoxy-D-galactonate → H+ + ADP + 2-Dehydro-3-deoxy-D-galactonate 6-phosphate | cytoplasm | 2.7.1.58, 2.7.1.178 | G_BEG76235__46__1 [BEG76235.1] | -
2 deoxyglucose 6 phosphatase | 2 Deoxy D glucose 6 phosphate + H2O → Phosphate + 2 Deoxy D glucose | cytoplasm | 3.1.3.68 | G_BEG74012__46__1 [BEG74012.1] | -
Erythrose-4-phosphate phosphatase | D-Erythrose 4-phosphate + H2O → Phosphate + D-erythrose | cytoplasm | - | G_BEG74012__46__1 [BEG74012.1] | -
Ribulose-5-Phosphate Phosphatase | D-Ribulose 5-phosphate + H2O → D-Ribulose + Phosphate | cytoplasm | - | G_BEG74012__46__1 [BEG74012.1] | -
D-fructose 1-phosphate phosphatase | D-Fructose 1-phosphate + H2O → D-Fructose + Phosphate | cytoplasm | - | G_BEG74012__46__1 [BEG74012.1] | -
3-sulfolactaldehyde reductase | Sulpholactaldehyde + H+ + NADH → NAD+ + 2,3-Dihydroxypropane-1-sulfonate | cytoplasm | - | G_BEG73283__46__1 [BEG73283.1] | -
Hydroxyphenylacetyl-CoA thioesterase | 3,4-dihydroxyphenylacetyl-CoA + H2O → H+ + 3-4-Dihydroxyphenylacetate + CoA | cytoplasm | - | G_BEG78860__46__1 [BEG78860.1] | -
?-D-ribose 1-methylphosphonate 5-triphosphate synthase | Methylphosphonic acid + ATP → ?-D-ribose-1-methylphosphonate-5-triphosphate + Adenine | cytoplasm | - | G_BEG75584__46__1 [BEG75584.1] | -
RPnTP hydrolase | ?-D-ribose-1-methylphosphonate-5-triphosphate + H2O → H+ + ?-D-ribose-1-methylphosphonate 5-phosphate + Diphosphate | cytoplasm | - | G_BEG75580__46__1 [BEG75580.1] | -
Carbon-phosphorous lyase | ?-D-ribose-1-methylphosphonate 5-phosphate → 5-phospho-?-D-ribose 1,2-cyclic phosphate + Methane | cytoplasm | - | G_BEG75583__46__1 [BEG75583.1] | -
L-rhamnonate dehydratase | L-rhamnonate ⇌ 2-dehydro-3-deoxy-L-rhamnonate + H2O | cytoplasm | - | G_BEG75316__46__1 [BEG75316.1] | -
UDP-D-glucuronate pyrophosphohydrolase (periplasm) | H2O + UDP-D-glucuronate → 2 H+ + D-Glucuronate 1-phosphate + UMP | periplasm | - | G_BEG77231__46__1 [BEG77231.1] | -
UDP-N-acetyl-D-galactosamine pyrophosphohydrolase (periplasm) | H2O + UDP-N-acetyl-D-galactosamine → 2 H+ + N-Acetyl-D-galactosamine 1-phosphate + UMP | periplasm | 3.6.1.45 | G_BEG77231__46__1 [BEG77231.1] | -
UDP-N-acetyl-D-glucosamine pyrophosphohydrolase (periplasm) | H2O + UDP-N-acetyl-D-glucosamine → 2 H+ + N-Acetyl-D-glucosamine 1-phosphate + UMP | periplasm | 3.6.1.45 | G_BEG77231__46__1 [BEG77231.1] | -
UDPgalactose pyrophosphohydrolase | H2O + UDPgalactose → Alpha-D-Galactose 1-phosphate + 2 H+ + UMP | periplasm | 3.6.1.45 | G_BEG77231__46__1 [BEG77231.1] | -
D(-)-tartrate dehydratase | D-tartrate → H2O + Oxaloacetate | cytoplasm | 4.2.1.81 | G_BEG77947__46__1 [BEG77947.1] | -
3-(3-hydroxy-phenyl)propionate hydroxylase | H+ + O2 + 3-(3-hydroxy-phenyl)propionate + NADH → 3-(2,3-Dihydroxyphenyl)propanoate + NAD+ + H2O | cytoplasm | 1.14.13.127 | G_BEG77927__46__1 [BEG77927.1] | -
3-hydroxycinnamate hydroxylase | H+ + O2 + 3-hydroxycinnamic acid + NADH → 2,3-dihydroxicinnamic acid + NAD+ + H2O | cytoplasm | 1.14.13.127 | G_BEG77927__46__1 [BEG77927.1] | -
3-Hydroxypropanal Dehydrogenase | NAD+ + 3-Hydroxypropanal + H2O → 2 H+ + NADH + 3-Hydroxypropanoate | cytoplasm | - | G_BEG79250__46__1 [BEG79250.1] | -
Phenylhydantoinase | Phenylhydantoin + H2O → Phenylureidoacetic acid | cytoplasm | - | G_BEG76169__46__1 [BEG76169.1] | -
Aldehyde dehydrogenase (phenylacetaldehyde, NAD) | NAD+ + Phenylacetaldehyde + H2O ⇌ 2 H+ + Phenylacetic acid + NADH | cytoplasm | 1.2.1.5, 1.2.1.39 | G_BEG79126__46__1 [BEG79126.1] | -
Phenylacetate-CoA ligase | Phenylacetic acid + ATP + CoA → Phenylacetyl-CoA + Diphosphate + AMP | cytoplasm | 6.2.1.30 | G_BEG78861__46__1 [BEG78861.1] | -
Ring 1,2-phenylacetyl-CoA epoxidase (NADPH) | H+ + Phenylacetyl-CoA + O2 + NADPH → NADP+ + H2O + Ring 1,2-epoxyphenylacetyl-CoA | cytoplasm | - | G_BEG78853__46__1 [BEG78853.1] | -
Ring 1,2-epoxyphenylacetyl-CoA isomerase (oxepin-CoA forming) | Ring 1,2-epoxyphenylacetyl-CoA ⇌ 2-oxepin-2(3H)-ylideneacetyl-CoA | cytoplasm | - | G_BEG78859__46__1 [BEG78859.1] | -
Oxepin-CoA hydrolase/ 3-oxo-5,6-dehydrosuberyl-CoA semialdehyde dehydrogenase (NADP+) | NADP+ + 2 H2O + 2-oxepin-2(3H)-ylideneacetyl-CoA → 2 H+ + 3-oxo-5,6-dehydrosuberyl-CoA + NADPH | cytoplasm | - | G_BEG75080__46__1 [BEG75080.1] | -
3-oxo-5,6-dehydrosuberyl-CoA thiolase | 3-oxo-5,6-dehydrosuberyl-CoA + CoA → Acetyl-CoA + 2,3-dehydroadipyl-CoA | cytoplasm | 2.3.1.223 | G_BEG78859__46__1 [BEG78859.1] and G_BEG74542__46__1 [BEG74542.1] | -
2,3-dehydroadipyl-CoA hydratase | H2O + 2,3-dehydroadipyl-CoA ⇌ (3S)-3-Hydroxyadipyl-CoA | cytoplasm | 4.2.1.17 | G_BEG77360__46__1 [BEG77360.1] or G_BEG77361__46__1 [BEG77361.1] or G_BEG77575__46__1 [BEG77575.1] or G_BEG77946__46__1 [BEG77946.1] or G_BEG77961__46__1 [BEG77961.1] or G_BEG73030__46__1 [BEG73030.1] or G_BEG73590__46__1 [BEG73590.1] or G_BEG74091__46__1 [BEG74091.1] or G_BEG74369__46__1 [BEG74369.1] or G_BEG75108__46__1 [BEG75108.1] or G_BEG75125__46__1 [BEG75125.1] or G_BEG75534__46__1 [BEG75534.1] | -
3-hydroxyadipyl-CoA dehydrogenase (NAD+) | NAD+ + (3S)-3-Hydroxyadipyl-CoA ⇌ H+ + 3-Oxoadipyl-CoA + NADH | cytoplasm | 1.1.1.35, 1.1.1.157 | G_BEG75024__46__1 [BEG75024.1] or G_BEG76335__46__1 [BEG76335.1] or G_BEG77366__46__1 [BEG77366.1] or G_BEG73017__46__1 [BEG73017.1] or G_BEG75110__46__1 [BEG75110.1] or G_BEG75418__46__1 [BEG75418.1] | -
Acetyl-CoA:acetoacetyl-CoA transferase | Acetyl-CoA + Acetoacetate → Acetate + Acetoacetyl-CoA | cytoplasm | 2.8.3.9, 2.8.3.8 | G_BEG78700__46__1 [BEG78700.1] and G_BEG78701__46__1 [BEG78701.1] | -
Acetyl-CoA:butyrate-CoA transferase | Acetyl-CoA + Butyrate (n-C4:0) → Acetate + Butanoyl-CoA | cytoplasm | 2.8.3.8 | G_BEG78700__46__1 [BEG78700.1] and G_BEG78701__46__1 [BEG78701.1] | -
Acetyl-CoA:hexanoate-CoA transferase | Acetyl-CoA + Hexanoate (n-C6:0) → Acetate + Hexanoyl-CoA (n-C6:0CoA) | cytoplasm | 2.8.3.8 | G_BEG78700__46__1 [BEG78700.1] and G_BEG78701__46__1 [BEG78701.1] | -
Maltose O-acetyltransferase | Acetyl-CoA + Maltose ⇌ Acetyl-maltose + CoA | cytoplasm | 2.3.1.79 | G_BEG73351__46__1 [BEG73351.1] | -
Phenylacetyl-CoA thioesterase | Phenylacetyl-CoA + H2O → H+ + Phenylacetic acid + CoA | cytoplasm | - | G_BEG78860__46__1 [BEG78860.1] | -
Methylmalonyl-CoA decarboxylase | H+ + (S)-Methylmalonyl-CoA → Propanoyl-CoA + CO2 | cytoplasm | 4.1.1.9, 4.1.1.41 | G_BEG75369__46__1 [BEG75369.1] | -
Maltodextrin glucosidase (maltotriose) | H2O + Maltotriose → Maltose + D-Glucose | cytoplasm | 3.2.1.20 | G_BEG77897__46__1 [BEG77897.1] | -
Amylomaltase (maltohexaose) | Maltose + Maltohexaose → D-Glucose + Maltoheptaose | cytoplasm | 2.4.1.25 | G_BEG74971__46__1 [BEG74971.1] | -
Maltodextrin glucosidase (maltoheptaose) | H2O + Maltoheptaose → D-Glucose + Maltohexaose | cytoplasm | 3.2.1.20 | G_BEG77897__46__1 [BEG77897.1] | -
Maltodextrin glucosidase (maltohexaose) | Maltohexaose + H2O → D-Glucose + Maltopentaose | cytoplasm | 3.2.1.20 | G_BEG77897__46__1 [BEG77897.1] | -
Maltodextrin glucosidase (maltopentaose) | Maltopentaose + H2O → D-Glucose + Maltotetraose | cytoplasm | 3.2.1.20, 3.2.1.74 | G_BEG77897__46__1 [BEG77897.1] | -
Amylomaltase (maltotetraose) | Maltose + Maltotetraose → D-Glucose + Maltopentaose | cytoplasm | 2.4.1.25 | G_BEG74971__46__1 [BEG74971.1] | -
Amylomaltase (maltopentaose) | Maltose + Maltopentaose → D-Glucose + Maltohexaose | cytoplasm | 2.4.1.25 | G_BEG74971__46__1 [BEG74971.1] | -
Amylomaltase (maltotriose) | Maltose + Maltotriose → D-Glucose + Maltotetraose | cytoplasm | 2.4.1.25 | G_BEG74971__46__1 [BEG74971.1] | -
UDPglucose pyrophosphohydrolase | H2O + UDPglucose → 2 H+ + D-Glucose 1-phosphate + UMP | periplasm | 3.6.1.8, 3.6.1.45, 3.6.1.9 | G_BEG73245__46__1 [BEG73245.1] | -
2,5-diketo-D-gluconate reductase (NADH) | H+ + 2,5-diketo-D-gluconate + NADH → NAD+ + 5-Dehydro-D-gluconate | cytoplasm | - | G_BEG74195__46__1 [BEG74195.1] | -
Galactarate dehydratase | D-Galactarate → 5-Dehydro-4-deoxy-D-glucarate + H2O | cytoplasm | 4.2.1.42 | G_BEG73739__46__1 [BEG73739.1] | -
5-dehydro-4-deoxyglucarate aldolase | 5-Dehydro-4-deoxy-D-glucarate → 2-Hydroxy-3-oxopropanoate + Pyruvate | cytoplasm | 4.1.2.20 | G_BEG74561__46__1 [BEG74561.1] | -
2,5-diketo-D-gluconate reductase (NADPH) | H+ + 2,5-diketo-D-gluconate + NADPH → NADP+ + 5-Dehydro-D-gluconate | cytoplasm | 1.1.1.215 | G_BEG74195__46__1 [BEG74195.1] | -
Galactitol-1-phosphate dehydrogenase | NAD+ + Galactitol 1-phosphate ⇌ H+ + D-Tagatose 6-phosphate + NADH | cytoplasm | 1.1.1.251 | G_BEG77499__46__1 [BEG77499.1] | -
Altronate hydrolase | D-Altronate → 2-Dehydro-3-deoxy-D-gluconate + H2O | cytoplasm | 4.2.1.7 | G_BEG73739__46__1 [BEG73739.1] | -
Phenylpropanoate Dioxygenase | H+ + O2 + Phenylpropanoate + NADH → NAD+ + Cis-3-(3-carboxyethyl)-3,5-cyclohexadiene-1,2-diol | cytoplasm | 1.14.12.19 | G_BEG78004__46__1 [BEG78004.1] and G_BEG77583__46__1 [BEG77583.1] and G_BEG73669__46__1 [BEG73669.1] | -
2,3-dihydroxyphenylpropionate dehydrogenase | NAD+ + Cis-3-(3-carboxyethyl)-3,5-cyclohexadiene-1,2-diol → H+ + 3-(2,3-Dihydroxyphenyl)propanoate + NADH | cytoplasm | 1.3.1.87 | G_BEG76319__46__1 [BEG76319.1] | -
Cinnamate dioxygenase | H+ + O2 + Trans-Cinnamate + NADH → NAD+ + Cis-3-(3-carboxyethenyl)-3,5-cyclohexadiene-1,2-diol | cytoplasm | 1.14.12.19 | G_BEG78004__46__1 [BEG78004.1] and G_BEG77583__46__1 [BEG77583.1] and G_BEG73669__46__1 [BEG73669.1] | -
2,3-dihydroxycinnamate dehydrogenase | NAD+ + Cis-3-(3-carboxyethenyl)-3,5-cyclohexadiene-1,2-diol → H+ + 2,3-dihydroxicinnamic acid + NADH | cytoplasm | 1.3.1.87 | G_BEG76319__46__1 [BEG76319.1] | -
Gamma-glutamyl-gamma-aminobutyric acid hydrolase | Gamma-glutamyl-gamma aminobutyric acid + H2O → L-Glutamate + 4-Aminobutanoate | cytoplasm | 3.5.1.94 | - | -
Gamma glutamyl putrescine synthase | ATP + L-Glutamate + Putrescine → H+ + ADP + Phosphate + Gamma-glutamyl-putrescine | cytoplasm | 6.3.1.11 | G_BEG76886__46__1 [BEG76886.1] | -
Gamma glutamyl putrescine oxidase | O2 + Gamma-glutamyl-putrescine + H2O → Ammonium + Hydrogen peroxide + Gamma-glutamyl-gamma-butyraldehyde | cytoplasm | - | G_BEG75308__46__1 [BEG75308.1] | -
Gamma-glutamyl-gamma aminobutyric acid dehydrogenase | NADP+ + H2O + Gamma-glutamyl-gamma-butyraldehyde ⇌ Gamma-glutamyl-gamma aminobutyric acid + 2 H+ + NADPH | cytoplasm | 1.2.1.- | G_BEG75313__46__1 [BEG75313.1] or G_BEG77300__46__1 [BEG77300.1] or G_BEG77300__46__1 [BEG77300.1] or G_BEG77300__46__1 [BEG77300.1] or G_BEG78858__46__1 [BEG78858.1] or G_BEG79250__46__1 [BEG79250.1] or G_BEG76225__46__1 [BEG76225.1] or G_BEG76885__46__1 [BEG76885.1] | -

Subsystem: Alternate Carbon Metabolism